AGORA2 Streptococcus mutans 2ST1: Purine synthesis
Organism: Streptococcus mutans 2ST1
11 reactions and 11 genes.

1. adenylsuccinate lyase (ADSL1r), EC 4.3.2.2
   N6-(1,2-Dicarboxyethyl)-AMP <=> AMP + Fumarate  (cytosol)
   Genes: (WP_002273889.1 or SMU29_RS03615) or (WP_002273889.1 or SMU29_RS03615)

2. adenylosuccinate lyase (ADSL2r), EC 4.3.2.2
   (S)-2-[5-Amino-1-(5-phospho-D-ribosyl)imidazole-4-carboxamido]succinate <=> 5-Amino-1-(5-Phospho-D-ribosyl)imidazole-4-carboxamide + Fumarate  (cytosol)
   Genes: (WP_002273889.1 or SMU29_RS03615) or (SMU29_RS03615 or WP_002273889.1)

3. Phosphoribosylaminoimidazolecarboxamide Formyltransferase (AICART), EC 2.1.2.3
   10-Formyltetrahydrofolate + 5-Amino-1-(5-Phospho-D-ribosyl)imidazole-4-carboxamide <=> 5-Formamido-1-(5-phospho-D-ribosyl)imidazole-4-carboxamide + 5,6,7,8-Tetrahydrofolate  (cytosol)
   Genes: 857148.3.711_12.peg

4. IMP Cyclohydrolase (IMPC), EC 2.1.2.3, 3.5.4.10
   H2O + IMP <=> 5-Formamido-1-(5-phospho-D-ribosyl)imidazole-4-carboxamide  (cytosol)
   Genes: 857148.3.711_12.peg

5. Glutamine Phosphoribosyldiphosphate Amidotransferase (GLUPRT), EC 2.4.2.14
   L-glutamine + H2O + 5-Phospho-alpha-D-ribose 1-diphosphate => L-glutamate + Diphosphate + 5-Phospho-beta-D-ribosylamine  (cytosol)
   Genes: 857148.3.715.peg

6. phosphoribosylglycinamide synthetase (PRAGS), EC 6.3.4.13
   ATP + Glycine + 5-Phospho-beta-D-ribosylamine => ADP + N1-(5-Phospho-D-ribosyl)glycinamide + H+ + phosphate  (cytosol)
   Genes: 857148.3.1199.peg

7. phosphoribosylglycinamide formyltransferase, irreversible (GARFTi), EC 2.1.2.2
   10-Formyltetrahydrofolate + N1-(5-Phospho-D-ribosyl)glycinamide => N2-Formyl-N1-(5-phospho-D-ribosyl)glycinamide + H+ + 5,6,7,8-Tetrahydrofolate  (cytosol)
   Genes: 857148.3.713_3.peg

8. Phosphoribosylformylglycinamidine Synthase (PRFGS), EC 6.3.5.3
   ATP + N2-Formyl-N1-(5-phospho-D-ribosyl)glycinamide + L-glutamine + H2O => ADP + 2-(Formamido)-N1-(5-phospho-D-ribosyl)acetamidine + L-glutamate + H+ + phosphate  (cytosol)
   Genes: 857148.3.717_5_6.peg or 857148.3.717_5_6.peg

9. phosphoribosylaminoimidazole synthase (PRAIS), EC 6.3.3.1
   ATP + 2-(Formamido)-N1-(5-phospho-D-ribosyl)acetamidine => ADP + 5-amino-1-(5-phospho-D-ribosyl)imidazole + 2 H+ + phosphate  (cytosol)
   Genes: 857148.3.714_8.peg

10. Phosphoribosylaminoimidazole carboxylase (AIRC4), EC 4.1.1.21
   5-amino-1-(5-phospho-D-ribosyl)imidazole + ATP + Bicarbonate => 5-amino-1-(5-phospho-D-ribosyl)imidazole-4-carboxylate + ADP + H+ + phosphate  (cytosol)
   Genes: 857148.3.1196_9.peg or 857148.3.1197_22.peg

11. phosphoribosylaminoimidazolesuccinocarboxamide synthase (PRASCSi), EC 6.3.2.6
   5-amino-1-(5-phospho-D-ribosyl)imidazole-4-carboxylate + L-aspartate + ATP => (S)-2-[5-Amino-1-(5-phospho-D-ribosyl)imidazole-4-carboxamido]succinate + ADP + H+ + phosphate  (cytosol)
   Genes: 857148.3.718_10.peg